Folate metabolism in Clostridium glycolicum ATCC 14880
Subsystem of AGORA2 Clostridium glycolicum ATCC 14880, a genome-scale metabolic model of Clostridium glycolicum ATCC 14880, version 2.01. It holds 31 reactions and 31 genes.

1. 4-amino-4-deoxychorismate synthase, EC 2.6.1.85
   chorismate + L-glutamine → 4-amino-4-deoxychorismate + L-glutamate  (cytosol)
   Genes: 1121315.3.2449_22.peg or 1121315.3.2450_21.peg

2. 4-aminobenzoate synthase, EC 4.1.3.38
   4-amino-4-deoxychorismate → 4-Aminobenzoate + H+ + Pyruvate  (cytosol)
   Genes: 1121315.3.2448.peg

3. dihydropteroate synthase, EC 2.5.1.15
   2-Amino-4-hydroxy-6-hydroxymethyl-7,8-dihydropteridine + 4-Aminobenzoate → Dihydropteroate + H2O  (cytosol)
   Genes: g.207085.CDS.641

4. dihydrofolate synthase, EC 6.3.2.12
   ATP + Dihydropteroate + L-glutamate → ADP + 7,8-Dihydrofolate + H+ + phosphate  (cytosol)
   Genes: 1121315.3.1559_11_19.peg

5. dihydrofolate reductase, EC 1.5.1.3
   7,8-Dihydrofolate + NADP+ ⇌ Folate + NADPH  (cytosol)
   Genes: g.207085.CDS.955

6. Dihydrofolate Reductase, EC 1.5.1.3
   7,8-Dihydrofolate + H+ + NADPH ⇌ NADP+ + 5,6,7,8-Tetrahydrofolate  (cytosol)
   Genes: 1121315.3.2664_12.peg

7. Folylpolyglutamate Synthetase, EC 6.3.2.17
   ATP + 4 L-glutamate + 5,6,7,8-Tetrahydrofolate → pentaglutamyl folate (THF) + ADP + 3 H2O + H+ + phosphate  (cytosol)
   Genes: 1121315.3.peg.1559

8. TetrahydrofolateL-glutamate gamma-ligase (ADP-forming), EC 6.3.2.17
   ATP + L-glutamate + 5,6,7,8-Tetrahydrofolate → ADP + H+ + phosphate + Tetrahydrofolyl-[Glu](2)  (cytosol)
   Genes: 1121315.3.1559_11_19.peg

9. Formate-Tetrahydrofolate Ligase, EC 6.3.2.17
   ATP + Formate + 5,6,7,8-Tetrahydrofolate → 10-Formyltetrahydrofolate + ADP + phosphate  (cytosol)
   Genes: g.207085.CDS.3877 or g.207085.CDS.3783

10. Folylpolyglutamate Synthetase (10Fthf), EC 6.3.2.17
   10-Formyltetrahydrofolate + ATP + 4 L-glutamate → 10-formyltetrahydrofolate-[Glu](5) + ADP + 3 H2O + H+ + phosphate  (cytosol)
   Genes: g.207085.CDS.3013 and g.207085.CDS.3013

11. Methenyltetrahydrofolate Cyclohydrolase, EC 3.5.4.9
   H2O + 5,10-Methenyltetrahydrofolate ⇌ 10-Formyltetrahydrofolate + H+  (cytosol)
   Genes: (g.207085.CDS.3783 or g.207085.CDS.3877) or ((g.207085.CDS.2944 or g.207085.CDS.3515) and (g.207085.CDS.2944 or g.207085.CDS.3515))

12. Glutamate formiminotransferase (EC 2.1.2.5) @ Glutamate formyltransferase
   5-Formiminotetrahydrofolate + L-glutamate ⇌ N-Formimidoyl-L-glutamate + H+ + 5,6,7,8-Tetrahydrofolate  (cytosol)
   Genes: g.207085.CDS.2928 or g.207085.CDS.2755

13. Glycine Cleavage System, EC 2.1.2.10
   Glycine + NAD+ + 5,6,7,8-Tetrahydrofolate → CO2 + 5,10-Methylenetetrahydrofolate + NADH + Ammonium  (cytosol)
   Genes: g.207085.CDS.3628

14. methylenetetrahydrofolate reductase NADPH2, EC 1.5.1.20
   5-Methyltetrahydrofolate + NADP+ ⇌ 2 H+ + 5,10-Methylenetetrahydrofolate + NADPH  (cytosol)
   Genes: g.207085.CDS.60 or g.207085.CDS.2978

15. Methylenetetrahydrofolate Dehydrogenase (NADP), EC 1.5.1.5
   5,10-Methylenetetrahydrofolate + NADP+ ⇌ 5,10-Methenyltetrahydrofolate + NADPH  (cytosol)
   Genes: (g.207085.CDS.2944 or g.207085.CDS.3515) and (g.207085.CDS.3515 or g.207085.CDS.2944)

16. aminomethyltransferase
   5-formyltetrahydrofolate(2-) + H+ ⇌ H2O + 5,10-Methenyltetrahydrofolate  (cytosol)
   Genes: g.207085.CDS.3628

17. Formiminotetrahydrofolate Cyclodeaminase (Ec 4.3.1.4), EC 3.2.1.18
   5-Formiminotetrahydrofolate + 2 H+ ⇌ 5,10-Methenyltetrahydrofolate + Ammonium  (cytosol)
   Genes: g.207085.CDS.3536 or g.207085.CDS.2080

18. dihydropteroate synthase, EC 2.5.1.15
   4-Aminobenzoate + 6-hydroxymethyl-dihydropterin pyrophosphate → Dihydropteroate + Diphosphate  (cytosol)
   Genes: 1121315.3.peg.3574

19. dihydropteroate synthase, EC 2.5.1.15
   2-Amino-4-hydroxy-6-hydroxymethyl-7,8-dihydropteridine diphosphate + 4-Aminobenzoate → Dihydropteroate + Diphosphate  (cytosol)
   Genes: 1121315.3.3574.peg

20. Meso-diaminopimelate D-dehydrogenase, EC 1.4.1.16
   meso-2,6-Diaminoheptanedioate + H2O + NADP+ ⇌ H+ + L-2-Amino-6-oxopimelate + NADPH + Ammonium  (cytosol)
   Genes: 1121315.3.2191.peg or 1121315.3.785.peg

21. Dihydroneopterin triphosphate pyrophosphatase, EC 3.6.1.-
   7,8-dihydroneopterin 3-triphosphate(4-) + H2O → Dihydroneopterin monophosphate + H+ + Diphosphate  (cytosol)

22. Dihydroneopterin monophosphate dephosphorylase, EC 3.6.1.-
   Dihydroneopterin monophosphate + H2O → Dihydroneopterin + phosphate  (cytosol)

23. dihydroneopterin aldolase, EC 4.1.2.25
   Dihydroneopterin → 2-Amino-4-hydroxy-6-hydroxymethyl-7,8-dihydropteridine + glycolaldehyde  (cytosol)
   Genes: 1121315.3.3575_7.peg

24. 2-amino-4-hydroxy-6-hydroxymethyldihydropteridine diphosphokinase, EC 2.7.6.3
   2-Amino-4-hydroxy-6-hydroxymethyl-7,8-dihydropteridine + ATP → 2-Amino-4-hydroxy-6-hydroxymethyl-7,8-dihydropteridine diphosphate + AMP + H+  (cytosol)
   Genes: 1121315.3.3576.peg

25. dihydroneopterin aldolase, EC 4.1.2.25
   Dihydroneopterin → 6-hydroxymethyl dihydropterin + glycolaldehyde  (cytosol)
   Genes: 1121315.3.peg.3575

26. 6-hydroxymethyl-dihydropterin pyrophosphokinase, EC 2.7.6.3
   6-hydroxymethyl dihydropterin + ATP → 6-hydroxymethyl-dihydropterin pyrophosphate + AMP + H+  (cytosol)
   Genes: 1121315.3.peg.3576

27. 5-Formethyltetrahydrofolate Cyclo-Ligase, EC 6.3.3.2
   5-formyltetrahydrofolate(2-) + ATP → ADP + 5,10-Methenyltetrahydrofolate + phosphate  (cytosol)
   Genes: g.207085.CDS.3684

28. GTP 7, 8-8, 9-Dihydrolase, EC 3.5.4.16
   GTP + H2O → Formamidopyrimidine nucleoside triphosphate  (cytosol)
   Genes: g.207085.CDS.284 or g.207085.CDS.2027

29. Formamidopyrimidine Nucleoside Triphosphate 7, 8-8, 9-Dihydrolase, EC 3.5.4.16
   Formamidopyrimidine nucleoside triphosphate + H2O → 2,5-Diaminopyrimidine nucleoside triphosphate + Formate + H+  (cytosol)
   Genes: g.207085.CDS.284 or g.207085.CDS.2027

30. GTP 7, 8-8, 9-Dihydrolase, EC 3.5.4.16
   2,5-Diaminopyrimidine nucleoside triphosphate → 2,5-Diamino-6-(5-triphosphoryl-3,4-trihydroxy-2-oxopentyl)- amino-4-oxopyrimidine  (cytosol)
   Genes: g.207085.CDS.284 or g.207085.CDS.2027

31. 2-Amino-4-Hydroxy-6- (Erythro-1, 2, 3-Trihydroxypropyl) Dihydropteridine Triphosphate 7, 8-8, 9-Dihydrolase, EC 3.5.4.16
   7,8-dihydroneopterin 3-triphosphate(4-) + H2O → 2,5-Diamino-6-(5-triphosphoryl-3,4-trihydroxy-2-oxopentyl)- amino-4-oxopyrimidine  (cytosol)
   Genes: g.207085.CDS.284 or g.207085.CDS.2027

Genes: 1121315.3.2448.peg, 1121315.3.2449_22.peg, 1121315.3.2450_21.peg, 1121315.3.2191.peg, 1121315.3.785.peg, g.207085.CDS.955, 1121315.3.2664_12.peg, 1121315.3.1559_11_19.peg, 1121315.3.3575_7.peg, 1121315.3.peg.3575, g.207085.CDS.641, 1121315.3.peg.3574, 1121315.3.3574.peg, g.207085.CDS.3628, g.207085.CDS.3536, g.207085.CDS.2080, 1121315.3.peg.1559, g.207085.CDS.3013, g.207085.CDS.3684, g.207085.CDS.3877, g.207085.CDS.3783, g.207085.CDS.2928, g.207085.CDS.2755, 1121315.3.3576.peg, 1121315.3.peg.3576, g.207085.CDS.60, g.207085.CDS.2978, g.207085.CDS.2944, g.207085.CDS.3515, g.207085.CDS.284, g.207085.CDS.2027